AGORA2 Clostridium papyrosolvens C7: Glutamate metabolism
Organism: Clostridium papyrosolvens C7
6 reactions and 9 genes.

1. glutamate racemase (GLUR), EC 5.1.1.3
   D-Glutamate <=> L-glutamate  (cytosol)
   Genes: L323_RS36625
   MetaNetX MNXR31606

2. 4-aminobutyrate transaminase (ABTAr), EC 2.6.1.19
   4-Aminobutanoate + 2-Oxoglutarate <=> L-glutamate + Succinic semialdehyde  (cytosol)
   Genes: L323_RS36635
   MetaNetX MNXR30569

3. Glutamine Synthetase (GLNS), EC 6.3.1.2
   ATP + L-glutamate + Ammonium => ADP + L-glutamine + H+ + phosphate  (cytosol)
   Genes: (L323_RS32055 or L323_RS23140) or L323_RS32100
   Rhea 16172; KEGG R00253; MetaNetX MNXR100024

4. glutaminase (GLUN), EC 1.4.1.13, 1.4.7.1, 3.5.1.2, 3.5.1.38, 4.3.3.6, 6.3.4.2, 6.3.5.2, 6.3.5.4, 6.3.5.5
   L-glutamine + H2O => L-glutamate + Ammonium  (cytosol)
   Genes: L323_RS27945
   Rhea 15892; KEGG R00256; MetaNetX MNXR100030

5. glutamate dehydrogenase (NADP) (GLUDy), EC 1.4.1.4
   L-glutamate + H2O + NADP+ <=> 2-Oxoglutarate + H+ + NADPH + Ammonium  (cytosol)
   Genes: L323_RS32140
   MetaNetX MNXR82980

6. L-Glutamate:NADP+ oxidoreductase (transaminating) (GLUOX), EC 1.4.1.13
   2 L-glutamate + NADP+ <=> 2-Oxoglutarate + L-glutamine + H+ + NADPH  (cytosol)
   Genes: L323_RS39420 and L323_RS32080
   MetaNetX MNXR31609